One subsystem of MAGs_co_5657 (ParkinsonLab/ChickenGIT_modeling), a genome-scale metabolic model of an organism or community that the file does not name: 6 reactions and 5 genes.

1. (R)-3-Hydroxytetradecanoly-[acyl-carrier-protein]:UDP-N-acetyl-glucosamine 3-O-(3-hydroxytetradecanoyl)transferase, EC 2.3.1.129
   UDP-N-acetylglucosamine + HMA → UDP-3-O-(beta-hydroxymyristoyl)-N-acetylglucosamine + ACP  (cytosol)
   Genes: MAGs_co_5657_fna3_213618_214394
   KEGG R04567; MetaNetX MNXR105028

2. UDP-3-O-[(3R)-3-hydroxymyristoyl]-N-acetylglucosamine amidohydrolase, EC 3.5.1.108
   H2O + UDP-3-O-(beta-hydroxymyristoyl)-N-acetylglucosamine ⇌ Acetate + UDP-3-O-(beta-hydroxymyristoyl)-D-glucosamine  (cytosol)
   Genes: MAGs_co_5657_fna1_70207_69356
   KEGG R04587; MetaNetX MNXR105110

3. (3R)-3-hydroxymyristoyl-[acyl-carrier protein]:UDP-3-O-[(3R)-3-hydroxymyristoyl]-alpha-D-glucosamine N-acetyltransferase, EC 2.3.1.191
   UDP-3-O-(beta-hydroxymyristoyl)-D-glucosamine + HMA → H+ + UDP-2,3-bis(3-hydroxytetradecanoyl)glucosamine + ACP  (cytosol)
   Genes: MAGs_co_5657_fna1_32351_33337
   KEGG R04550; MetaNetX MNXR105007

4. UDP-2,3-bis[(3R)-3-hydroxymyristoyl]-alpha-D-glucosamine 2,3-bis[(3R)-3-hydroxymyristoyl]-beta-D-glucosaminyl 1-phosphate phosphohydrolase, EC 3.6.1.54
   H2O + UDP-2,3-bis(3-hydroxytetradecanoyl)glucosamine → 2 H+ + UMP + Lipid X  (cytosol)
   KEGG R04549; MetaNetX MNXR105170

5. UDP-2,3-bis(3-hydroxytetradecanoyl)glucosamine:2,3-bis-(3-hydroxytetradecanoyl)-alpha-D-glucosaminyl-1-phosphate 2,3-bis(3-hydroxytetradecanoyl)-glucosaminyltransferase, EC 2.4.1.182
   UDP-2,3-bis(3-hydroxytetradecanoyl)glucosamine + Lipid X ⇌ UDP + Lipid A disaccharide  (cytosol)
   Genes: MAGs_co_5657_fna11_8326_9393
   KEGG R04606; MetaNetX MNXR101119

6. ATP:2,3,2',3'-tetrakis(3-hydroxytetradecanoyl)-D-glucosaminyl-beta-D-1,6-glucosaminyl-alpha-phosphate 4-O'-phosphotransferase, EC 2.7.1.130
   ATP + Lipid A disaccharide → ADP + H+ + Lipid IV(A)  (cytosol)
   Genes: MAGs_co_5657_fna9_42494_43387
   KEGG R04657; MetaNetX MNXR104762

Subsystem: lipid IVA biosynthesis (Vibrio cholerae serogroup O1 El Tor)